TobliquusAS611_SEED_model (emilpaulitz/PCM): Biotin metabolism
Organism: an organism or community that the file does not name
3 reactions and 4 genes.
The model file names no subsystems; reactions are grouped by the subsystem or pathway that their identifiers have in BiGG, VMH, KEGG or MetaCyc, so a group may be only a fragment of its pathway.

1. 6 Carboxyhexanoyl CoA L alanine C carboxyhexanoyltransferase decarboxylating, EC 2.3.1.47
   L-Alanine + H+ + Pimeloyl-CoA => CoA + CO2 + 8-Amino-7-oxononanoate  (cytosol_0)
   Genes: KAF6252194.1

2. S-Adenosyl-L-methionine:8-amino-7-oxononanoate aminotransferase, EC 2.6.1.62
   S-Adenosyl-L-methionine + 8-Amino-7-oxononanoate => 7-8-Diaminononanoate  (mitochondria_0)
   Genes: KAF8054873.1 or KAF8054954.1 or FNXT01001244.1

3. 7,8-Diaminononanoate:carbon-dioxide cyclo-ligase, EC 6.3.3.3
   ATP + CO2 + 7-8-Diaminononanoate => ADP + Phosphate + 2 H+ + Dethiobiotin  (mitochondria_0)
   Genes: FNXT01001244.1